One subsystem of AGORA2 Ruminiclostridium thermocellum DSM 2360, a genome-scale metabolic model of Ruminiclostridium thermocellum DSM 2360, version 2.01: 7 reactions and 4 genes.

reaction | equation | compartment | EC | gene rule | PMID
5aizc decarboxylase | 5-amino-1-(5-phospho-D-ribosyl)imidazole-4-carboxylate + H+ → 5-amino-1-(5-phospho-D-ribosyl)imidazole + CO2 | cytosol | 4.1.1.21 | (unknown gene and LQRI_RS05160) or LQRI_RS05160 | -
Purine-Nucleoside Phosphorylase (Deoxyadenosine) | 2-deoxyadenosine + phosphate ⇌ 2-Deoxy-D-ribose 1-phosphate + Adenine | cytosol | 2.4.2.1 | LQRI_RS05395 or LQRI_RS11925 | -
Purine-Nucleoside Phosphorylase (Deoxyguanosine) | Deoxyguanosine + phosphate ⇌ 2-Deoxy-D-ribose 1-phosphate + Guanine | cytosol | 2.4.2.1, 2.4.2.4 | LQRI_RS11925 or LQRI_RS05395 | -
Purine-Nucleoside Phosphorylase (Deoxyinosine) | Deoxyinosine + phosphate ⇌ 2-Deoxy-D-ribose 1-phosphate + Hypoxanthine | cytosol | 2.4.2.1, 2.4.2.4 | LQRI_RS11925 or LQRI_RS05395 | -
Purine-Nucleoside Phosphorylase (Inosine) | Inosine + phosphate ⇌ Hypoxanthine + alpha-D-Ribose 1-phosphate | cytosol | 2.4.2.1, 2.4.2.15 | LQRI_RS05395 or LQRI_RS11925 | -
Purine-Nucleoside Phosphorylase (Guanosine) | Guanosine + phosphate ⇌ Guanine + alpha-D-Ribose 1-phosphate | cytosol | 2.4.2.1, 2.4.2.15 | LQRI_RS11925 or LQRI_RS05395 | -
Xanthine phosphoribosyltransferase, reversible | Diphosphate + Xanthosine 5-phosphate ⇌ 5-Phospho-alpha-D-ribose 1-diphosphate + Xanthine | cytosol | 2.4.2.22, 2.4.2.8 | LQRI_RS15000 | -

Subsystem: Purine catabolism